Pathway: Degradation of aromatic compounds - Staphylococcus pseudintermedius HKU10-03
KEGG pathway ssd01220
Organism: Staphylococcus pseudintermedius HKU10-03 (Prokaryotes > Bacteria > Bacilli > Staphylococcus)
Derived from the reference map by orthology, which does not show that the pathway is active here.
Class: Pathway map

Microorganisms are known to be capable of degrading diverse chemical substances including man-made chemicals in the environment that are mostly aromatic compounds. This diagram illustrates combination patterns of reaction modules for biodegradation of aromatic compounds, consisting of three main types of ring dihydroxylation modules, followed by meta- or ortho-cleavage modules, together with an optional preprocessing module for converting methyl group to carboxyl group on the aromatic ring.

Reactions
2-Hydroxymuconate <=> gamma-Oxalocrotonate (R03966, EC 5.3.2.6). Catalysed by 4-oxalocrotonate tautomerase: SPSINT_1092.
2-Hydroxy-5-methyl-cis,cis-muconate <=> 2-Oxo-5-methyl-cis-muconate (R05389, EC 5.3.2.6). Catalysed by 4-oxalocrotonate tautomerase: SPSINT_1092.
